Alanine and Aspartate Metabolism in an organism or community that the file does not name
Subsystem of NP_bin_48_pep (JianfengLiu1/Biohydrogen_GEMs_iMeta), a genome-scale metabolic model of an organism or community that the file does not name. It holds 6 reactions and 4 genes.
The model file names no subsystems; reactions are grouped by the subsystem or pathway that their identifiers have in BiGG, VMH, KEGG or MetaCyc, so a group may be only a fragment of its pathway.

reaction | equation | compartment | EC | gene rule | PMID
Alanine racemase | L-Alanine <=> D-Alanine | cytosol | 5.1.1.1 | NP_bin_48_GM000340 or NP_bin_48_GM001171 | -
L-alanine transaminase | 2-Oxoglutarate + L-Alanine <=> L-Glutamate + Pyruvate | cytosol | 2.6.1.2 | NP_bin_48_GM000668 | -
Aspartate transaminase | 2-Oxoglutarate + L-Aspartate <=> Oxaloacetate + L-Glutamate | cytosol | 2.6.1.1 | - | -
L-asparaginase | L-Asparagine + H2O => L-Aspartate + Ammonium | cytosol | 3.5.1.1, 3.5.1.38, 3.5.5.4 | NP_bin_48_GM000210 | -
Asparagine synthase (glutamine-hydrolysing) | L-Aspartate + ATP + L-Glutamine + H2O => AMP + L-Asparagine + L-Glutamate + H+ + Diphosphate | cytosol | 6.3.5.4 | NP_bin_48_GM000210 | -
Asparagine synthetase | L-Aspartate + ATP + Ammonium => AMP + L-Asparagine + H+ + Diphosphate | cytosol | 6.3.1.1, 6.3.5.4 | - | -